Staphylococcus_intermedius_ATCC_27335 (opencobra/cobratoolbox): Aminosugar metabolism
Organism: Staphylococcus intermedius
11 reactions and 14 genes.

- N-acetylneuraminate => N-acetyl-D-mannosamine + pyruvate in the cytosol. N-Acetylneuraminate lyase (EC 4.1.3.3), encoded by g.31991.CDS.458 or g.31991.CDS.458.
- N-acetyl-D-mannosamine + ATP => N-acetyl-D-mannosamine 6-phosphate(2-) + ADP + proton in the cytosol. N-Acetyl-D-Mannosamine Kinase (EC 2.7.1.60), encoded by g.31991.CDS.617 or g.31991.CDS.229.
- N-acetyl-D-mannosamine 6-phosphate(2-) <=> N-acetyl-D-glucosamine 6-phosphate(2-) in the cytosol. N-acetylmannosamine 6-phosphate epimerase (EC 5.1.3.9), encoded by g.31991.CDS.671.
- N-acetyl-D-glucosamine 6-phosphate(2-) + Water => acetate + D-Glucosamine 6-phosphate in the cytosol. N-Acetylglucosamine-6-Phosphate Deacetylase (EC 3.5.1.25), encoded by g.31991.CDS.755.
- D-Glucosamine 6-phosphate + Water => D-Fructose 6-phosphate + Ammonium in the cytosol. Glucosamine-6-Phosphate Deaminase (EC 3.5.99.6), encoded by g.31991.CDS.870.
- D-Fructose 6-phosphate + L-glutamine => D-Glucosamine 6-phosphate + L-glutamate(1-) in the cytosol. Glutamine-Fructose-6-Phosphate Transaminase (EC 2.6.1.16), encoded by g.31991.CDS.1502.
- N-Acetyl-D-glucosamine 1-phosphate + proton + UTP => Diphosphate + UDP-N-acetyl-alpha-D-glucosamine(2-) in the cytosol. UDP-N-Acetylglucosamine Diphosphorylase (EC 2.7.7.23), encoded by (g.31991.CDS.744 and g.31991.CDS.744) or g.31991.CDS.511.
- UDP-N-acetyl-alpha-D-glucosamine(2-) <=> UDP-N-acetyl-D-mannosamine in the cytosol. UDP-N-acetylglucosamine 2-epimerase (EC 5.1.3.14), encoded by unknown gene.
- UDP-N-acetyl-D-mannosamine + Undecaprenyl diphospho N-acetyl-glucosamine <=> N-Acetyl-beta-D-mannosaminyl-1,4-N-acetyl-D- glucosaminyldiphosphoundecaprenol + proton + UDP in the cytosol. beta-1,4-N-acetylmannosaminyltransferase, encoded by unknown gene.
- UDP-N-acetyl-alpha-D-glucosamine(2-) <=> UDP-N-acetyl-D-galactosamine(2-) in the cytosol. UDP-N-Acetylglucosamine 4-Epimerase (EC 5.1.3.2, 5.1.3.7), encoded by g.31991.CDS.1783 or g.31991.CDS.1882 or g.31991.CDS.315.
- Phosphoenolpyruvate + UDP-N-acetyl-alpha-D-glucosamine(2-) <=> hydrogenphosphate + UDP-N-acetyl-3-O-(1-carboxyvinyl)-D-glucosamine in the cytosol. UDP-N-acetylglucosamine 1-carboxyvinyltransferase (EC 2.5.1.7), encoded by g.31991.CDS.1369 or g.31991.CDS.9.

Genes: g.31991.CDS.458, g.31991.CDS.755, g.31991.CDS.671, g.31991.CDS.617, g.31991.CDS.229, g.31991.CDS.870, g.31991.CDS.1502, g.31991.CDS.1783, g.31991.CDS.1882, g.31991.CDS.315, g.31991.CDS.1369, g.31991.CDS.9, g.31991.CDS.744, g.31991.CDS.511